EMBL GEMs Lactobacillus lindneri TMW 1 481: Alternate Carbon Metabolism
Organism: Lactobacillus lindneri TMW 1 481
38 reactions and 20 genes.
The model file names no subsystems; reactions are grouped by the subsystem or pathway that their identifiers have in BiGG, VMH, KEGG or MetaCyc, so a group may be only a fragment of its pathway.

- (S)-Propane-1,2-diol [extracellular space] <-> (S)-Propane-1,2-diol [cytosol]. S-Propane-1,2-diol facilitated transport, no gene assigned.
- Adenosine + H2O -> Adenine + D-Ribose in the cytosol. Adenosine hydrolase (EC 3.2.2.8), encoded by rihC.
- ATP + D-Ribose -> ADP + H+ + Alpha-D-Ribose 5-phosphate in the cytosol. Ribokinase (EC 2.7.1.15), encoded by rbsK.
- H2O + Alpha-D-Ribose 5-phosphate -> Phosphate + D-Ribose in the cytosol. Ribose 5-phosphate phosphatase, encoded by AYR60_RS01015.
- D-Glyceraldehyde + H+ + NADH <-> Glycerol + NAD+ in the cytosol. Alcohol dehydrogenase (glycerol) (EC 1.1.1.72), no gene assigned.
- ATP + Glycerol -> ADP + Glycerol 3-phosphate + H+ in the cytosol. Glycerol kinase (EC 2.7.1.30), encoded by glpK or glpK.
- Glycerol 3-phosphate + NADP+ <-> Dihydroxyacetone phosphate + H+ + NADPH in the cytosol. Glycerol-3-phosphate dehydrogenase (NADP) (EC 1.1.1.94), encoded by AYR60_RS06810.
- Glycerol 3-phosphate + H2O -> Glycerol + Phosphate in the cytosol. Glycerol-3-phosphatase (EC 3.1.3.21), encoded by AYR60_RS01015.
- N-Acetyl-D-mannosamine + ATP -> N-Acetyl-D-mannosamine 6-phosphate + ADP + H+ in the cytosol. N-acetyl-D-mannosamine kinase (EC 2.7.1.60), encoded by hprK.
- N-Acetyl-D-mannosamine 6-phosphate <-> N-Acetyl-D-glucosamine 6-phosphate in the cytosol. N-acetylmannosamine 6-phosphate epimerase (EC 5.1.3.9), no gene assigned.
- D Arabinose <-> D-Ribulose in the cytosol. L-fucose isomerase (EC 5.3.1.3), encoded by mutS.
- Cytidine + H2O -> Cytosine + D-Ribose in the cytosol. Cytidine hydrolase (EC 3.2.2.8), encoded by AYR60_RS01005 or rihC.
- ATP + Deoxyribose -> 2-Deoxy-D-ribose 5-phosphate + ADP + H+ in the cytosol. Deoxyribokinase (EC 2.7.1.15), encoded by rbsK.
- 2-Deoxy-D-ribose 5-phosphate -> Acetaldehyde + Glyceraldehyde 3-phosphate in the cytosol. Deoxyribose-phosphate aldolase (EC 4.1.2.4), no gene assigned.
- ATP + D-Gluconate -> 6-Phospho-D-gluconate + ADP + H+ in the cytosol. Gluconokinase (EC 2.7.1.12), encoded by gntK.
- H+ + Hydroxypyruvate + NADH -> (R)-Glycerate + NAD+ in the cytosol. Hydroxypyruvate reductase (NADH) (EC 1.1.1.81), encoded by AYR60_RS02755.
- H2O + Maltoheptaose -> D-Glucose + Maltohexaose in the cytosol. Maltodextrin glucosidase (maltoheptaose) (EC 3.2.1.20), encoded by AYR60_RS02375.
- H2O + Maltohexaose -> D-Glucose + Maltopentaose in the cytosol. Maltodextrin glucosidase (maltohexaose) (EC 3.2.1.20), encoded by AYR60_RS02375.
- H2O + Maltopentaose -> D-Glucose + Maltotetraose in the cytosol. Maltodextrin glucosidase (maltopentaose) (EC 3.2.1.74), encoded by AYR60_RS02375.
- H2O + Maltotetraose -> D-Glucose + Maltotriose in the cytosol. Maltodextrin glucosidase (maltotetraose), encoded by AYR60_RS02375.
- H2O + Maltotriose -> D-Glucose + Maltose in the cytosol. Maltodextrin glucosidase (maltotriose) (EC 3.2.1.20), encoded by AYR60_RS02375.
- Succinyl-CoA -> (S)-Methylmalonyl-CoA in the cytosol. Methylmalonyl-CoA mutase, no gene assigned.
- 2-Phosphoglycolate + H2O -> Glycolate + Phosphate in the cytosol. Phosphoglycolate phosphatase (EC 3.1.3.18), encoded by AYR60_RS04925.
- D-Mannose 1-phosphate <-> D-Mannose 6-phosphate in the cytosol. Phosphomannomutase (EC 5.4.2.8), encoded by WP_054645994.1.
- D-Mannose 6-phosphate <-> D-Fructose 6-phosphate in the cytosol. Mannose-6-phosphate isomerase (EC 5.3.1.8), encoded by AYR60_RS01645.
- D-Fructose 6-phosphate + H2O -> D-Fructose + Phosphate in the cytosol. D-fructose 6-phosphate phosphatase, encoded by AYR60_RS01015.
- ATP + D-Fructose -> ADP + D-Fructose 6-phosphate + H+ in the cytosol. Hexokinase (D-fructose:ATP) (EC 2.7.1.4), encoded by AYR60_RS06505.
- H2O + D-Mannose 6-phosphate -> D-Mannose + Phosphate in the cytosol. Mannose 6-phosphate phosphatase, encoded by AYR60_RS01015.
- H2O + Sucrose -> D-Fructose + D-Glucose in the cytosol. Sucrose hydrolyzing enzyme (EC 3.2.1.48), encoded by AYR60_RS02375.
- UDPglucose <-> UDPgalactose in the cytosol. UDPglucose 4-epimerase (EC 5.1.3.2), encoded by galE.
- Alpha-D-Galactose 1-phosphate + UDPglucose <-> D-Glucose 1-phosphate + UDPgalactose in the cytosol. UDPglucose--hexose-1-phosphate uridylyltransferase (EC 2.7.7.12), no gene assigned.
- D-Glucose 1-phosphate <-> D-Glucose 6-phosphate in the cytosol. Phosphoglucomutase (EC 5.4.2.5), encoded by glmM.
- H2O + Uridine -> D-Ribose + Uracil in the cytosol. Uridine hydrolase (EC 3.2.2.3), encoded by AYR60_RS01005 or rihC.
- D-Xylose <-> D-Xylulose in the cytosol. Xylose isomerase (EC 5.3.1.5), no gene assigned.
- ATP + D-Xylulose -> ADP + H+ + D-Xylulose 5-phosphate in the cytosol. Xylulokinase (EC 2.7.1.17), encoded by xylB.
- ATP + CoA + Propionate (n-C3:0) -> ADP + Phosphate + Propanoyl-CoA in the cytosol. Acetate-CoA ligase (ADP-forming) (EC 6.2.1.13), no gene assigned.
- Phosphate + Propanoyl-CoA -> CoA + Propanoyl phosphate in the cytosol. Phosphate acetyltransferase (EC 2.3.1.8), encoded by pta.
- ADP + Propanoyl phosphate <-> ATP + Propionate (n-C3:0) in the cytosol. Propionate kinase (EC 2.7.2.15), encoded by AYR60_RS05985.

Genes: rihC, hprK, mutS, AYR60_RS01005, rbsK, AYR60_RS01015, AYR60_RS06810, glpK, gntK, AYR60_RS06505, AYR60_RS02755, AYR60_RS01645, AYR60_RS02375, AYR60_RS04925, glmM, WP_054645994.1, AYR60_RS05985, pta, galE, xylB